# Cardiolipin Biosynthesis CL(10:0/15:1(11Z)/22:1(11Z)/23:1(9Z)) (PW005017)

Organism: Saccharomyces cerevisiae S288C
Source: YMDB

## Proteins
Probable 1-acyl-sn-glycerol-3-phosphate acyltransferase (SLC1, YDL052C, P33333); Glycerol-3-phosphate O-acyltransferase 1 (GPT1, YBL011W, P32784); Glycerol-3-phosphate O-acyltransferase 2 (GPT2, YKR067W, P36148); Lysophospholipid acyltransferase (ALE1, YOR175C, Q08548); CDP-diacylglycerol--glycerol-3-phosphate 3-phosphatidyltransferase (PGS1, YCL004W, P25578); Phosphatidate cytidylyltransferase (CDS1, YBR029C, P38221); Cardiolipin synthase (CRD1, YDL142C, Q07560); Lipase 5 (TGL5, YOR081C, Q12043); Lipase 4 (TGL4, YKR089C, P36165); Phosphatidylglycerophosphatase GEP4, mitochondrial (GEP4, YHR100C, P38812); Taz1p (N1NWI7); Cld1p (N1P9W4); Mitochondrial distribution and morphology protein 35 (MDM35, YKL053C-A, O60200); Mitochondrial distribution and morphology protein 10 (MDM10, YAL010C, P18409); Maintenance of mitochondrial morphology protein 1 (MMM1, YLL006W, P41800); Mitochondrial distribution and morphology protein 34 (MDM34, YGL219C, P53083); Phosphatidate cytidylyltransferase, mitochondrial (TAM41, YGR046W, P53230); Protein UPS1, mitochondrial (UPS1, YLR193C, Q05776); Lysophosphatidic acid:oleoyl-CoA acyltransferase 1 (LOA1, YPR139C, Q06508); Mitochondrial distribution and morphology protein 12 (MDM12, YOL009C, Q92328)

## Metabolites
Coenzyme A; Glycerol 3-phosphate; Pyrophosphate; LPA(16:0/0:0); Cytidine triphosphate; Palmityl-CoA; Dihydroxyacetone phosphate; Cytidine monophosphate; NADPH; NADP; hexadec-2-enoyl-CoA; palmitoyl-CoA; hydron; water; phosphate; PA(16:0/16:1(9Z)); CL(10:0/15:1(11Z)/22:1(11Z)/23:1(9Z)); 1-MLCL(0:0/16:0/16:0/16:0); 2-MLCL(16:0/16:0/16:0/0:0); CDP-DG(10:0/15:1(11Z)); CDP-DG(16:0/16:0); PA(10:0/15:1(11Z)); PGP(16:0/16:0); PG(16:0/16:0); Glycerone phosphate

## Reactions of these enzymes among the pathway's metabolites
1. CDP-DG(16:0/16:0) + Glycerol 3-phosphate => PGP(16:0/16:0) + hydron + Cytidine monophosphate; enzyme: CDP-diacylglycerol--glycerol-3-phosphate 3-phosphatidyltransferase (PGS1)
2. PGP(16:0/16:0) + water => phosphate + PG(16:0/16:0); enzyme: Phosphatidylglycerophosphatase GEP4, mitochondrial (GEP4)
3. PG(16:0/16:0) + CDP-DG(16:0/16:0) => Cytidine monophosphate + Hydrogen Ion + CL(10:0/15:1(11Z)/22:1(11Z)/23:1(9Z)); enzyme: Cardiolipin synthase (CRD1)
4. CL(10:0/15:1(11Z)/22:1(11Z)/23:1(9Z)) => 1-MLCL(0:0/16:0/16:0/16:0); enzyme: Cld1p (N1P9W4)
5. PA(10:0/15:1(11Z)) + Hydrogen Ion + Cytidine triphosphate => Pyrophosphate + CDP-DG(10:0/15:1(11Z)); enzyme: Phosphatidate cytidylyltransferase (CDS1), Phosphatidate cytidylyltransferase, mitochondrial (TAM41)
6. CDP-DG(10:0/15:1(11Z)) + Glycerol 3-phosphate => PGP(16:0/16:0) + Hydrogen Ion + Cytidine monophosphate; enzyme: CDP-diacylglycerol--glycerol-3-phosphate 3-phosphatidyltransferase (PGS1)
7. 2-MLCL(16:0/16:0/16:0/0:0) => CL(10:0/15:1(11Z)/22:1(11Z)/23:1(9Z)); enzyme: Taz1p (N1NWI7)